35790.36 (emmamglass/PATHGENN): Phenylalanine, tyrosine and tryptophan biosynthesis
Organism: Rickettsia japonica
6 reactions and 4 genes.
The model file names no subsystems; reactions are grouped by the subsystem or pathway that their identifiers have in BiGG, VMH, KEGG or MetaCyc, so a group may be only a fragment of its pathway.
Identifiers like abq:ABAZ39_06145 are KEGG genes, often of other species, which seem to stand in for this genome's matching genes.

reaction | equation | compartment | EC | gene rule | PMID
L-Arogenate hydro-lyase (decarboxylating) | Pretyrosine + H+ → CO2 + L-Phenylalanine + H2O | cytosol | 4.2.1.51, 4.2.1.91 | abq:ABAZ39_06145 | -
1-(2-Carboxyphenylamino)-1-deoxy-D-ribulose-5-phosphate | 1-(2-carboxyphenylamino)-1-deoxyribulose 5-phosphate + H+ → Indoleglycerol phosphate + H2O + CO2 | cytosol | 4.1.1.48 | dey:HYN24_12705 | -
ANS | Chorismate + L-Glutamine → Anthranilate + Pyruvate + L-Glutamate + H+ | cytosol | 4.1.3.27 | sen:SACE_5354 | -
Chorismate Pyruvate-Lyase (Amino-Accepting; Anthranilate-Forming) | NH3 + Chorismate → H2O + Pyruvate + H+ + Anthranilate | cytosol | 4.1.3.27 | sen:SACE_5354 | -
L-arogenate:2-oxoglutarate aminotransferase | Oxaloacetate + Pretyrosine ⇌ L-Aspartate + Prephenate | cytosol | 2.6.1.57, 2.6.1.78 | mdv:C5Q96_00430 | -
Prephenate Dehydratase | Prephenate + H+ → Phenylpyruvate + H2O + CO2 | cytosol | 4.2.1.51, 4.2.1.91 | abq:ABAZ39_06145 | -

Genes: abq:ABAZ39_06145, dey:HYN24_12705, sen:SACE_5354, mdv:C5Q96_00430